# Cardiolipin Biosynthesis CL(8:0/11:0/i-12:0/17:0) (SMP0670871)

Organism: Rattus norvegicus
Category: Metabolite Pathway / Metabolic
Propagated by homology from SMP0228593

## Description
Cardiolipin (CL) is an important component of the inner mitochondrial membrane where it constitutes about 20% of the total lipid composition. It is essential for the optimal function of numerous enzymes that are involved in mitochondrial energy metabolism (Wikipedia). Cardiolipin biosynthesis occurs mainly in the mitochondria, but there also exists an alternative synthesis route for CDP-diacylglycerol that takes place in the endoplasmic reticulum. This second route may supplement this pathway. All membrane-localized enzymes are coloured dark green in the image. First, dihydroxyacetone phosphate (or glycerone phosphate) from glycolysis is used by the cytosolic enzyme glycerol-3-phosphate dehydrogenase [NAD(+)] to synthesize sn-glycerol 3-phosphate. Second, the mitochondrial outer membrane enzyme glycerol-3-phosphate acyltransferase esterifies an acyl-group to the sn-1 position of sn-glycerol 3-phosphate to form 1-acyl-sn-glycerol 3-phosphate (lysophosphatidic acid or LPA). Third, the enzyme 1-acyl-sn-glycerol-3-phosphate acyltransferase converts LPA into phosphatidic acid (PA or 1,2-diacyl-sn-glycerol 3-phosphate) by esterifying an acyl-group to the sn-2 position of the glycerol backbone. PA is then transferred to the inner mitochondrial membrane to continue cardiolipin synthesis. Fourth, magnesium-dependent phosphatidate cytidylyltransferase catalyzes the conversion of PA into CDP-diacylglycerol. Fifth, CDP-diacylglycerol--glycerol-3-phosphate 3-phosphatidyltransferase synthesizes phosphatidylglycerophosphate (PGP). Sixth, phosphatidylglycerophosphatase and protein-tyrosine phosphatase dephosphorylates PGP to form phosphatidylglycerol (PG). Last, cardiolipin synthase catalyzes the synthesis of cardiolipin by transferring a phosphatidyl group from a second CDP-diacylglycerol to PG. It requires a divalent metal cation cofactor.

## References
PMID 15057822, PMID 22673903, PMID 15489334, PMID 15632090